One subsystem of Model Exported from COBRA Toolbox (emilpaulitz/PCM), a genome-scale metabolic model of an organism or community that the file does not name: 12 reactions and 33 genes.

1. D-glyceraldehyde-3-phosphate aldose-ketose-isomerase, EC 5.3.1.1
   Glyceraldehyde 3-phosphate <=> Dihydroxyacetone phosphate  (chloroplast)
   Genes: LOC101246286 or LOC101250846 or lcl_NC_015438.3_prot_XP_004230885.1_4602

2. D-fructose 1-phosphate D-glyceraldehyde-3-phosphate-lyase, EC 4.1.2.13
   D-Fructose 1-phosphate <=> 2 H+, proton + Dihydroxyacetone phosphate + D-Glyceraldehyde  (chloroplast)
   Genes: LOC101264821 or SlFBA1 or SlFBA2 or SlFBA3 or lcl_NC_015438.3_prot_NP_001333903.1_4533 or lcl_NC_015439.3_prot_NP_001294934.1_2637 or lcl_NC_015439.3_prot_NP_001333905.1_596 or lcl_NC_015442.3_prot_XP_004238877.1_428

3. ATP:D-fructose-6-phosphate 1-phosphotransferase, EC 2.7.1.11
   Adenosine 5-triphosphate + H+, proton + D-Fructose 6-phosphate => Adenosine 5-diphosphate + Fructose 1,6-bisphosphate  (chloroplast)
   Genes: LOC101253771 or LOC101266704

4. ATP:D-fructose 6-phosphotransferase, EC 2.7.1.1, 2.7.1.4
   Adenosine 5-triphosphate + H+, proton + D-Fructose => Adenosine 5-diphosphate + D-Fructose 6-phosphate  (chloroplast)
   Genes: HXK4 or SlFRK3

5. ATP:D-fructose-6-phosphate 2-phosphotransferase, EC 2.7.1.105
   Adenosine 5-triphosphate + H+, proton + D-Fructose 6-phosphate => Adenosine 5-diphosphate + beta-D-Fructose 2,6-bisphosphate  (chloroplast)
   Genes: Potri.014G145900 or Potri.005G037900 or Potri.001G279100 or Potri.009G073800
   Note: Evidence and GPR from Uniprot or BRENDA

6. GDP-L-fucose:NADP+ 4-oxidoreductase (3,5-epimerizing), EC 1.1.1.271
   NADPH + H+, proton + GDP-4-dehydro-6-deoxy-D-mannose => NADP+ + GDP-L-fucose  (chloroplast)
   Genes: lcl_NC_015438.3_prot_XP_004230679.1_4067
   Note: Imported from aragem model, gpr from Uniprot

7. ATP:L-fucose 1-phosphotransferase, EC 2.7.1.52
   Adenosine 5-triphosphate + H+, proton + L-Fucose => Adenosine 5-diphosphate + L-Fucose 1-phosphate  (chloroplast)
   Genes: Potri.002G174800 or Potri.014G101400
   Note: Evidence and GPR from Uniprot or BRENDA

8. GDP:D-mannose-1-phosphate guanylyltransferase, EC 2.7.7.22
   Guanosine diphosphate + H+, proton + D-Mannose 1-phosphate => Orthophosphate + GDP-mannose  (chloroplast)
   Genes: Potri.008G060100 or Potri.010G198800 or Potri.008G006700 or Potri.006G090300 or Potri.001G355600 or Potri.011G087200 or Potri.017G126100
   Note: Evidence and GPR from Uniprot or BRENDA

9. GDP-alpha-D-mannose 4,6-hydro-lyase (GDP-4-dehydro-alpha-D-rhamnose-forming);, EC 4.2.1.47
   GDP-mannose => H2O, water + GDP-4-dehydro-6-deoxy-D-mannose  (chloroplast)
   Genes: Potri.005G116200 or Potri.007G013900
   Note: Evidence and GPR from Uniprot or BRENDA

10. D-mannose-6-phosphate aldose-ketose-isomerase, EC 5.3.1.8
   2 H+, proton + D-Mannose 6-phosphate => D-Fructose 6-phosphate  (chloroplast)
   Genes: Potri.004G099100 or Potri.017G115500
   Note: Evidence and GPR from Uniprot or BRENDA

11. ATP:D-mannose 6-phosphotransferase, EC 2.7.1.1
   Adenosine 5-triphosphate + D-Mannose => Adenosine 5-diphosphate + H+, proton + D-Mannose 6-phosphate  (chloroplast)
   Genes: HXK4

12. D-glucitol:NADP+ 1-oxidoreductase, EC 1.1.1.21
   NADP+ + D-Sorbitol => NADPH + H+, proton + alpha-D-Glucose  (chloroplast)
   Genes: unknown gene
   Note: Evidence and GPR from Uniprot or BRENDA

Subsystem: Fructose and mannose metabolism